De Novo Triacylglycerol Biosynthesis TG(i-21:0/i-13:0/i-16:0) (SMP0107727, PW108768)

Organism: Rattus norvegicus
Category: Metabolic

Steps
1. NADH + Dihydroxyacetone phosphate + Hydrogen Ion => NAD + Glycerol 3-phosphate; enzyme: Glycerol-3-phosphate dehydrogenase [NAD(+)], cytoplasmic (Gpd1l)
2. Isoheneicosanoyl-CoA + Glycerol 3-phosphate => Coenzyme A + LPA(i-21:0/0:0); enzyme: Glycerol-3-phosphate acyltransferase 2, mitochondrial (Gpat2)
3. Transport: LPA(i-21:0/0:0) [Mitochondrial Outer Membrane] => LPA(i-21:0/0:0) [Endoplasmic Reticulum Membrane]
4. LPA(i-21:0/0:0) + Isotridecanoyl-CoA => Coenzyme A + PA(i-21:0/i-13:0); enzyme: 1-acylglycerol-3-phosphate O-acyltransferase 1
5. PA(i-21:0/i-13:0) + Water => DG(i-21:0/i-13:0/0:0) + Phosphate; enzyme: Lipin 2
6. Isohexadecanoyl-CoA + DG(i-21:0/i-13:0/0:0) => Coenzyme A + TG(i-21:0/i-13:0/i-16:0); enzyme: Diacylglycerol O-acyltransferase (Dgat1)

Linked pathways
Glycolysis via Dihydroxyacetone phosphate

Proteins
Glycerol-3-phosphate dehydrogenase [NAD(+)] (Gpd1l, D3ZAP9); Glycerol-3-phosphate acyltransferase 2, mitochondrial (Gpat2, D3ZI76); 1-acylglycerol-3-phosphate O-acyltransferase 1; Lipin 2; Diacylglycerol O-acyltransferase 1 (Dgat1, Q9ERM3)

Metabolites
Coenzyme A; DG(i-21:0/i-13:0/0:0); Dihydroxyacetone phosphate; Glycerol 3-phosphate; Hydrogen Ion; Isoheneicosanoyl-CoA; Isohexadecanoyl-CoA; Isotridecanoyl-CoA; LPA(i-21:0/0:0); NAD; NADH; PA(i-21:0/i-13:0); Phosphate; TG(i-21:0/i-13:0/i-16:0); Water

Summary
A triglyceride (TG, triacylglycerol, TAG, or triacylglyceride) is an ester derived from glycerol and three fatty acids. Triglycerides are the main constituents of body fat in humans and other animals, as well as vegetable fat. They are also present in the blood to enable the bidirectional transference of adipose fat and blood glucose from the liver, and are a major component of human skin oils (Wikipedia). De novo biosynthesis of triglycerides is also known as the phosphatidic acid pathway, and it is mainly associated with the liver and adipose tissue. All membrane-localized enzymes are coloured dark green in the image. First, dihydroxyacetone phosphate (or glycerone phosphate) from glycolysis is used by the cytosolic enzyme glycerol-3-phosphate dehydrogenase [NAD(+)] to synthesize sn-glycerol 3-phosphate. Second, the mitochondrial outer membrane enzyme glycerol-3-phosphate acyltransferase esterifies an acyl-group to the sn-1 position of sn-glycerol 3-phosphate to form 1-acyl-sn-glycerol 3-phosphate (lysophosphatidic acid or LPA). The next three steps are localized to the endoplasmic reticulum membrane. The enzyme 1-acyl-sn-glycerol-3-phosphate acyltransferase converts LPA into phosphatidic acid (1,2-diacyl-sn-glycerol 3-phosphate) by esterifying an acyl-group to the sn-2 position of the glycerol backbone. Next, magnesium-dependent phosphatidate phosphatase catalyzes the conversion of phosphatidic acid into diacylglycerol. Last, the enzyme diacylglycerol O-acyltransferase synthesizes triacylglycerol from diacylglycerol and a fatty acyl-CoA.